One subsystem of S1SBMLmodel (Ilchaffurin/Cobrapy_analysis_internship), a genome-scale metabolic model of Homo sapiens: 24 reactions.

- L-Asparagine [cytosol] ⇌ L-Asparagine [mitochondrion]. ASNtm Unknown amino acid carrier - L-Asparagine, encoded by unknown gene.
- L-Cysteine [cytosol] ⇌ L-Cysteine [mitochondrion]. r1437 Unknown amino acid carrier - L-Cysteine, encoded by unknown gene.
- L-Glutamine [cytosol] ⇌ L-Glutamine [mitochondrion]. GLNtm Unknown amino acid carrier - L-Glutamine, encoded by unknown gene.
- L-Proline [cytosol] ⇌ L-Proline [mitochondrion]. PROtm Unknown amino acid carrier - L-Proline, encoded by unknown gene.
- L-Tyrosine [cytosol] ⇌ L-Tyrosine [mitochondrion]. r1078 Unknown amino acid carrier - L-Tyrosine, encoded by unknown gene.
- L-Methionine [cytosol] ⇌ L-Methionine [mitochondrion]. r1436 Unknown amino acid carrier - L-Methionine, encoded by unknown gene.
- L-Phenylalanine [cytosol] ⇌ L-Phenylalanine [mitochondrion]. r1455 Unknown amino acid carrier - L-Phenylalanine, encoded by unknown gene.
- L-Tryptophan [cytosol] ⇌ L-Tryptophan [mitochondrion]. TRPtm MitoCore Unknown amino acid carrier - L-Tryptophan, encoded by unknown gene.
- Glycine [cytosol] ⇌ Glycine [mitochondrion]. GLYtm Unknown amino acid carrier - Glycine, encoded by unknown gene.
- L-Isoleucine [cytosol] ⇌ L-Isoleucine [mitochondrion]. ILEt5m Unknown amino acid carrier - L-Isoleucine, encoded by unknown gene.
- L-Leucine [cytosol] ⇌ L-Leucine [mitochondrion]. LEUt5m Unknown amino acid carrier - L-Leucine, encoded by unknown gene.
- L-Valine [cytosol] ⇌ L-Valine [mitochondrion]. VALt5m Unknown amino acid carrier - L-Valine, encoded by unknown gene.
- L-Alanine [cytosol] ⇌ L-Alanine [mitochondrion]. r1434 Unknown amino acid carrier - L-Alanine, encoded by unknown gene.
- L-Serine [cytosol] ⇌ L-Serine [mitochondrion]. r1435 Unknown amino acid carrier - L-Serine, encoded by unknown gene.
- L-Threonine [cytosol] ⇌ L-Threonine [mitochondrion]. r1440 Unknown amino acid carrier - L-Threonine, encoded by unknown gene.
- beta-Alanine [cytosol] ⇌ beta-Alanine [mitochondrion]. BALAtmr Beta-alanine reversible mitochondrial transport (diffusion), encoded by unknown gene.
- Urea [cytosol] ⇌ Urea [mitochondrion]. UREAtm Urea transport, encoded by unknown gene.
- Fumarate [mitochondrion] + 1.64 Proton Motive Force [cytosol] → Fumarate [cytosol] + 1.64 Proton Motive Force [mitochondrion]. FUMtmB MitoCore Fumarate transport, encoded by unknown gene.
- (R)-3-Hydroxybutanoate [cytosol] + 0.82 Proton Motive Force [mitochondrion] ⇌ (R)-3-Hydroxybutanoate [mitochondrion] + 0.82 Proton Motive Force [cytosol]. BHBtmB MitoCore (R)-3-Hydroxybutanoate mitochondrial transport, encoded by unknown gene.
- Propanoate [cytosol] + 0.82 Proton Motive Force [mitochondrion] ⇌ Propanoate [mitochondrion] + 0.82 Proton Motive Force [cytosol]. PPAtmB MitoCore Propanoate mitochondrial transport, encoded by unknown gene.
- Butanoic acid [cytosol] + 0.82 Proton Motive Force [mitochondrion] ⇌ Butanoic acid [mitochondrion] + 0.82 Proton Motive Force [cytosol]. BUTt2mB MitoCore Butyrate mitochondrial transport, encoded by unknown gene.
- Formate [mitochondrion] + 0.82 Proton Motive Force [cytosol] ⇌ Formate [cytosol] + 0.82 Proton Motive Force [mitochondrion]. FORt2mB MitoCore Formate mitochondrial transport, encoded by unknown gene.
- Folate [cytosol] + 0.82 Proton Motive Force [mitochondrion] ⇌ Folate [mitochondrion] + 0.82 Proton Motive Force [cytosol]. r0962B MitoCore Folate mitochondrial transport, encoded by unknown gene.
- Choline [cytosol] + 0.82 Proton Motive Force [cytosol] ⇌ Choline [mitochondrion] + 0.82 Proton Motive Force [mitochondrion]. CHLtmB MitoCore Choline mitochondrial transport, encoded by unknown gene.

Subsystem: Mitochondrial transporters - uncharacterised